A_bin.23 (SizheQiu/OralMicroIX): Pyrimidine metabolism
Organism: an organism or community that the file does not name
5 reactions and 1 gene.
The model file names no subsystems; reactions are grouped by the subsystem or pathway that their identifiers have in BiGG, VMH, KEGG or MetaCyc, so a group may be only a fragment of its pathway.

1. DTTP:uridine 5'-phosphotransferase (DTTUP), EC 2.7.1.48
   DTTP + Uridine -> DTDP + H+ + UMP  (cytosol)

2. Pyrimidine-nucleoside phosphorylase (cytosine) (PYNP1), EC 2.4.2.2
   Cytosine + Alpha-D-Ribose 1-phosphate <-> Cytidine + Phosphate  (cytosol)
   Genes: k141_565155_length_2399_cov_5_5797_1

3. Thymidylate synthase (FAD dependent) (TMDS3), EC 2.1.1.148
   DUMP + H+ + 5,10-Methylenetetrahydrofolate + Nicotinamide adenine dinucleotide phosphate - reduced -> DTMP + Nicotinamide adenine dinucleotide phosphate + 5,6,7,8-Tetrahydrofolate  (cytosol)

4. RNTR3_2
   CTP + Reduced FMN -> DCTP + FMN C17H19N4O9P + H2O  (cytosol)

5. RNTR4_2
   Reduced FMN + UTP -> DUTP + FMN C17H19N4O9P + H2O  (cytosol)